Streptomycin biosynthesis - Burkholderia pseudomallei TSV202
KEGG pathway but00521
Organism: Burkholderia pseudomallei TSV202 (Prokaryotes > Bacteria > Betaproteobacteria > Burkholderia)
Projected from a reference pathway through KEGG orthologs, so not all of it need apply to this organism.
Class: Metabolism > Biosynthesis of other secondary metabolites

## dTDP-L-Rha biosynthesis, Glc-1P => dTDP-L-Rha (module M00793, complete in this genome)
Step 1: D-Glucose 1-phosphate => dTDP-glucose. dTTP + D-Glucose 1-phosphate <=> Diphosphate + dTDP-glucose (R02328, EC 2.7.7.24). Catalysed by glucose-1-phosphate thymidylyltransferase: rfbA (X994_3474).
Step 2: dTDP-glucose => dTDP-4-oxo-6-deoxy-D-glucose. dTDP-glucose <=> dTDP-4-oxo-6-deoxy-D-glucose + H2O (R06513, EC 4.2.1.46). Catalysed by dTDP-glucose 4,6-dehydratase: rfbB (X994_3473).
Step 3: dTDP-4-oxo-6-deoxy-D-glucose <=> dTDP-4-dehydro-beta-L-rhamnose (R06514, EC 5.1.3.13). Catalysed by dTDP-4-dehydrorhamnose 3,5-epimerase: rfbC (X994_3475).
Step 4: dTDP-4-dehydro-beta-L-rhamnose => dTDP-L-rhamnose. dTDP-L-rhamnose + NADP+ <=> dTDP-4-dehydro-beta-L-rhamnose + NADPH + H+ (R02777, EC 1.1.1.133). Catalysed by dTDP-4-dehydrorhamnose reductase: rfbD (X994_3476).

## Further reactions
D-Glucose 1-phosphate <=> D-Glucose 6-phosphate (R08639, EC 5.4.2.2). Catalysed by phosphomannomutase / phosphoglucomutase: X994_3493.
1D-myo-Inositol 3-phosphate => myo-Inositol. 1D-myo-Inositol 3-phosphate + H2O <=> myo-Inositol + Orthophosphate (R01187, EC 3.1.3.25). Catalysed by myo-inositol-1(or 4)-monophosphatase: X994_244.
myo-Inositol => 2,4,6/3,5-Pentahydroxycyclohexanone. myo-Inositol + NAD+ <=> 2,4,6/3,5-Pentahydroxycyclohexanone + NADH + H+ (R01183, EC 1.1.1.18). Catalysed by myo-inositol 2-dehydrogenase / D-chiro-inositol 1-dehydrogenase: X994_1167, iolG (X994_1168).
D-Glucose => D-Glucose 6-phosphate. ATP + D-Glucose <=> ADP + D-Glucose 6-phosphate (R00299, EC 2.7.1.2). Catalysed by glucokinase: glk (X994_3546).

## Modules complete in this genome
dTDP-L-Rha biosynthesis, Glc-1P => dTDP-L-Rha (M00793)
